One subsystem of Lactobacillus rhamnosus strain BFE5264 (Tjmoutinho/Lactobacillus), a genome-scale metabolic model of Lacticaseibacillus rhamnosus: 4 reactions and 2 genes.
The model file names no subsystems; reactions are grouped by the subsystem or pathway that their identifiers have in BiGG, VMH, KEGG or MetaCyc, so a group may be only a fragment of its pathway.

1. rxn04779, EC 3.5.4.-
   H2O + H+ + Cyromazine <=> NH3 + N-Cyclopropylammeline  (cytosol)
   Genes: 47715_._247_._peg_._683

2. rxn04780, EC 3.5.4.-
   H2O + H+ + N-Cyclopropylammeline <=> NH3 + N-Cyclopropylammelide  (cytosol)
   Genes: 47715_._247_._peg_._683

3. rxn04781, EC 3.5.4.-
   H2O + H+ + N-Cyclopropylammelide <=> Cyanuric acid + Cyclopropylamine  (cytosol)
   Genes: 47715_._247_._peg_._683

4. biuret amidohydrolase, EC 3.5.1.84
   H2O + Biuret <=> NH3 + Allophanate  (cytosol)
   Genes: 47715_._247_._peg_._512

Genes: 47715_._247_._peg_._683, 47715_._247_._peg_._512

Subsystem: Atrazine degradation